Pentose and glucuronate interconversions in Sinorhizobium fredii HH103
Subsystem of EMBL GEMs Sinorhizobium fredii HH103, a genome-scale metabolic model of Sinorhizobium fredii HH103. It holds 3 reactions and 3 genes.
The model file names no subsystems; reactions are grouped by the subsystem or pathway that their identifiers have in BiGG, VMH, KEGG or MetaCyc, so a group may be only a fragment of its pathway.

reaction | equation | compartment | EC | gene rule | PMID
Ribitol transport in via proton symporter | H+ [extracellular space] + Ribitol [extracellular space] → H+ [cytosol] + Ribitol [cytosol] | several | - | - | -
Ribitol dehydrogenase | NAD+ + Ribitol ⇌ H+ + NADH + D-Ribulose | cytosol | 1.1.1.56 | WP_014327815.1 or WP_014330480.1 | -
RBK Dr | ATP + D-Ribulose → ADP + H+ + D-Ribulose 5-phosphate | cytosol | 2.7.1.16, 2.7.1.47 | WP_014329266.1 | -

Genes: WP_014329266.1, WP_014327815.1, WP_014330480.1